# Terpenoid backbone biosynthesis - Neisseria meningitidis G2136 (serogroup B)
KEGG pathway nmd00900
Organism: Neisseria meningitidis G2136 (serogroup B) (Prokaryotes > Bacteria > Betaproteobacteria > Neisseria)
Genes are placed on KEGG's reference pathway by orthology. The organism may not use every step.
Only part of this genome's gene assignments is listed here.
Class: Metabolism > Metabolism of terpenoids and polyketides

Terpenoids, also known as isoprenoids, are a large class of natural products consisting of isoprene (C5) units. There are two biosynthetic pathways, the mevalonate pathway and the non-mevalonate pathway or the MEP/DOXP pathway, for the terpenoid building blocks: isopentenyl diphosphate (IPP) and dimethylallyl diphosphate (DMAPP). The action of prenyltransferases then generates higher-order building blocks: geranyl diphosphate (GPP), farsenyl diphosphate (FPP), and geranylgeranyl diphosphate (GGPP), which are the precursors of monoterpenoids (C10), sesquiterpenoids (C15), and diterpenoids (C20), respectively. Condensation of these building blocks gives rise to the precursors of sterols (C30) and carotenoids (C40). The MEP/DOXP pathway is absent in higher animals and fungi, but in green plants the MEP/DOXP and mevalonate pathways co-exist in separate cellular compartments. The MEP/DOXP pathway, operating in the plastids, is responsible for the formation of essential oil monoterpenes and linalyl acetate, some sesquiterpenes, diterpenes, and carotenoids and phytol. The mevalonate pathway, operating in the cytosol, gives rise to triterpenes, sterols, and most sesquiterpenes.

C5 isoprenoid biosynthesis, non-mevalonate pathway (module M00096, partly present)
(1) D-Glyceraldehyde 3-phosphate + Pyruvate <=> 1-Deoxy-D-xylulose 5-phosphate. Pyruvate + D-Glyceraldehyde 3-phosphate <=> 1-Deoxy-D-xylulose 5-phosphate + CO2 (R05636, EC 2.2.1.7). Catalysed by 1-deoxy-D-xylulose-5-phosphate synthase: dxs (NMBG2136_0353).
(2) 1-Deoxy-D-xylulose 5-phosphate => 2-C-Methyl-D-erythritol 4-phosphate. 2-C-Methyl-D-erythritol 4-phosphate + NADP+ <=> 1-Deoxy-D-xylulose 5-phosphate + NADPH + H+ (R05688, EC 1.1.1.267). Catalysed by 1-deoxy-D-xylulose-5-phosphate reductoisomerase: dxr (NMBG2136_0180).
(3) 2-C-Methyl-D-erythritol 4-phosphate => 4-(Cytidine 5'-diphospho)-2-C-methyl-D-erythritol. 2-C-Methyl-D-erythritol 4-phosphate + CTP <=> 4-(Cytidine 5'-diphospho)-2-C-methyl-D-erythritol + Diphosphate (R05633, EC 2.7.7.60). Catalysed by 2-C-methyl-D-erythritol 4-phosphate cytidylyltransferase: ispD (NMBG2136_1394).
(4) 4-(Cytidine 5'-diphospho)-2-C-methyl-D-erythritol => 2-Phospho-4-(cytidine 5'-diphospho)-2-C-methyl-D-erythritol. 4-(Cytidine 5'-diphospho)-2-C-methyl-D-erythritol + ATP <=> 2-Phospho-4-(cytidine 5'-diphospho)-2-C-methyl-D-erythritol + ADP (R05634, EC 2.7.1.148). Catalysed by 4-diphosphocytidyl-2-C-methyl-D-erythritol kinase: ispE (NMBG2136_0809).
(5) 2-Phospho-4-(cytidine 5'-diphospho)-2-C-methyl-D-erythritol => 2-C-Methyl-D-erythritol 2,4-cyclodiphosphate. 2-Phospho-4-(cytidine 5'-diphospho)-2-C-methyl-D-erythritol <=> 2-C-Methyl-D-erythritol 2,4-cyclodiphosphate + CMP (R05637, EC 4.6.1.12). Catalysed by 2-C-methyl-D-erythritol 2,4-cyclodiphosphate synthase: ispF (NMBG2136_1393).
(6) 2-C-Methyl-D-erythritol 2,4-cyclodiphosphate => 1-Hydroxy-2-methyl-2-butenyl 4-diphosphate. 2-C-Methyl-D-erythritol 2,4-cyclodiphosphate + 2 Reduced ferredoxin <=> 1-Hydroxy-2-methyl-2-butenyl 4-diphosphate + H2O + 2 Oxidized ferredoxin (R08689, EC 1.17.7.1). Catalysed by (E)-4-hydroxy-3-methylbut-2-enyl-diphosphate synthase: ispG (NMBG2136_1215). Alternatively: 1-Hydroxy-2-methyl-2-butenyl 4-diphosphate + H2O + Oxidized flavodoxin <=> 2-C-Methyl-D-erythritol 2,4-cyclodiphosphate + Reduced flavodoxin (R10859, EC 1.17.7.3). Catalysed by (E)-4-hydroxy-3-methylbut-2-enyl-diphosphate synthase: ispG.
(7) 1-Hydroxy-2-methyl-2-butenyl 4-diphosphate => Isopentenyl diphosphate. 1-Hydroxy-2-methyl-2-butenyl 4-diphosphate + 2 Reduced ferredoxin + 2 H+ <=> Isopentenyl diphosphate + 2 Oxidized ferredoxin + H2O (R05884, EC 1.17.7.4). Catalysed by 4-hydroxy-3-methylbut-2-en-1-yl diphosphate reductase: ispH (NMBG2136_0385).
(8) Isopentenyl diphosphate <=> Dimethylallyl diphosphate. Reaction R01123.

Further reactions
- 1-Hydroxy-2-methyl-2-butenyl 4-diphosphate => Dimethylallyl diphosphate. Dimethylallyl diphosphate + 2 Oxidized ferredoxin + H2O <=> 1-Hydroxy-2-methyl-2-butenyl 4-diphosphate + 2 Reduced ferredoxin + 2 H+ (R08210, EC 1.17.7.4). Catalysed by 4-hydroxy-3-methylbut-2-en-1-yl diphosphate reductase: ispH.
- trans,trans-Farnesyl diphosphate => di-trans,poly-cis-Undecaprenyl diphosphate. trans,trans-Farnesyl diphosphate + 8 Isopentenyl diphosphate <=> di-trans,poly-cis-Undecaprenyl diphosphate + 8 Diphosphate (R06447, EC 2.5.1.31). Catalysed by undecaprenyl diphosphate synthase: uppS (NMBG2136_0182).
